Ubiquinone and other terpenoid-quinone biosynthesis in an organism or community that the file does not name
Subsystem of cotewii_protein (tomstoten/bionetwork_project), a genome-scale metabolic model of an organism or community that the file does not name. It holds 4 reactions and 3 genes.
The model file names no subsystems; reactions are grouped by the subsystem or pathway that their identifiers have in BiGG, VMH, KEGG or MetaCyc, so a group may be only a fragment of its pathway.
The model names genes by KEGG entries, such as vpi:BW732_05290. These are probably homologs, not this organism's own genes.

- 2-Succinyl-5-enolpyruvyl-6-hydroxy-3-cyclohexene-1-carboxylate → SHCHC + Pyruvate in the cytosol. 5-Enolpyruvoyl-6-Hydroxy-2-Succinylcyclohex-3-Ene-1-Carboxylate Pyruvate-Lyase [(1R,6R)-6-Hydroxy-2-Succinylcyclohexa-2,4-Diene-1-Carboxylate-Forming] (EC 4.2.99.20), encoded by vpi:BW732_05290.
- mql7 + NADH + H+ ⇌ Menaquinol + NAD in the cytosol. Nadh:Menaquinone Oxidoreductase (EC 1.6.5.2), encoded by lef:LJPFL01_1405.
- Vitamin K1 + AH2 ⇌ Phytonadiol + A in the cytosol. Nadh:Phylloquinone Oxidoreductase (EC 1.6.5.2), encoded by lef:LJPFL01_1405.
- L-Tyrosine + 2-Oxoglutarate ⇌ p-hydroxyphenylpyruvate + L-Glutamate in the cytosol. Tyrosine Transaminase (EC 2.6.1.1, 2.6.1.5, 2.6.1.57), encoded by mdv:C5Q96_00430.

Genes: vpi:BW732_05290, lef:LJPFL01_1405, mdv:C5Q96_00430